Cardiolipin Biosynthesis CL(18:1(9Z)/16:1(9Z)/18:2(9Z,12Z)/14:0) (SMP0652173)

Organism: Rattus norvegicus
Category: Metabolite Pathway / Metabolic
Propagated by homology from SMP0214291

Description
Cardiolipin (CL) is an important component of the inner mitochondrial membrane where it constitutes about 20% of the total lipid composition. It is essential for the optimal function of numerous enzymes that are involved in mitochondrial energy metabolism (Wikipedia). Cardiolipin biosynthesis occurs mainly in the mitochondria, but there also exists an alternative synthesis route for CDP-diacylglycerol that takes place in the endoplasmic reticulum. This second route may supplement this pathway. All membrane-localized enzymes are coloured dark green in the image. First, dihydroxyacetone phosphate (or glycerone phosphate) from glycolysis is used by the cytosolic enzyme glycerol-3-phosphate dehydrogenase [NAD(+)] to synthesize sn-glycerol 3-phosphate. Second, the mitochondrial outer membrane enzyme glycerol-3-phosphate acyltransferase esterifies an acyl-group to the sn-1 position of sn-glycerol 3-phosphate to form 1-acyl-sn-glycerol 3-phosphate (lysophosphatidic acid or LPA). Third, the enzyme 1-acyl-sn-glycerol-3-phosphate acyltransferase converts LPA into phosphatidic acid (PA or 1,2-diacyl-sn-glycerol 3-phosphate) by esterifying an acyl-group to the sn-2 position of the glycerol backbone. PA is then transferred to the inner mitochondrial membrane to continue cardiolipin synthesis. Fourth, magnesium-dependent phosphatidate cytidylyltransferase catalyzes the conversion of PA into CDP-diacylglycerol. Fifth, CDP-diacylglycerol--glycerol-3-phosphate 3-phosphatidyltransferase synthesizes phosphatidylglycerophosphate (PGP). Sixth, phosphatidylglycerophosphatase and protein-tyrosine phosphatase dephosphorylates PGP to form phosphatidylglycerol (PG). Last, cardiolipin synthase catalyzes the synthesis of cardiolipin by transferring a phosphatidyl group from a second CDP-diacylglycerol to PG. It requires a divalent metal cation cofactor.

References
PMID 15057822, PMID 22673903, PMID 15489334, PMID 15632090